A KEGG organism pathway
Organism: Rhizobium etli CFN 42 (Prokaryotes > Bacteria > Alphaproteobacteria > Rhizobium)
Genes are placed on KEGG's reference pathway by orthology. The organism may not use every step.

[Reaction sequence 1 (genes listed for only part of it)]
Step 1: L-Glutamate => 4-Aminobutanoate. Reaction R00261. No gene is listed for this step.
Step 2: 4-Aminobutanoate <=> Succinate semialdehyde. 4-Aminobutanoate + 2-Oxoglutarate <=> Succinate semialdehyde + L-Glutamate (R01648, EC 2.6.1.19). Catalysed by 4-aminobutyrate aminotransferase: gabT (RHE_CH00093). Alternatively: 4-Aminobutanoate + Pyruvate <=> Succinate semialdehyde + L-Alanine (R10178, EC 2.6.1.96). Catalysed by 4-aminobutyrate---pyruvate transaminase: RHE_CH02145.
Step 3: Succinate semialdehyde => Succinate. Succinate semialdehyde + NAD+ + H2O <=> Succinate + NADH + H+ (R00713, EC 1.2.1.16). Catalysed by succinate-semialdehyde dehydrogenase / glutarate-semialdehyde dehydrogenase: RHE_CH02147, gabDch (RHE_CH00092), gabDc (RHE_PC00032), gabDf2 (RHE_PF00364), RHE_PD00091, gabDf1 (RHE_PF00340). Alternatively: Succinate semialdehyde + NADP+ + H2O <=> Succinate + NADPH + H+ (R00714, EC 1.2.1.16, 1.2.1.79). Catalysed by succinate-semialdehyde dehydrogenase / glutarate-semialdehyde dehydrogenase: RHE_CH02147, gabDch, gabDc, gabDf2, RHE_PD00091, gabDf1.

[Further reactions]
* Acetyl-CoA <=> Acetoacetyl-CoA. 2 Acetyl-CoA <=> CoA + Acetoacetyl-CoA (R00238, EC 2.3.1.9). Catalysed by acetyl-CoA C-acetyltransferase: fadA (RHE_CH00558), phbAch (RHE_CH04018), RHE_PC00068, phbAf (RHE_PF00014).
* Acetoacetate <=> (R)-3-Hydroxybutanoate. (R)-3-Hydroxybutanoate + NAD+ <=> Acetoacetate + NADH + H+ (R01361, EC 1.1.1.30). Catalysed by 3-hydroxybutyrate dehydrogenase: bdhA (RHE_CH03123).
* Acetoacetate => Acetoacetyl-CoA. ATP + Acetoacetate + CoA <=> AMP + Diphosphate + Acetoacetyl-CoA (R01357, EC 6.2.1.16). Catalysed by acetoacetyl-CoA synthetase: acsA1 (RHE_CH00719).
* Succinate <=> Fumarate. Quinone + Succinate <=> Hydroquinone + Fumarate (R02164, EC 1.3.5.1). Catalysed by succinate dehydrogenase flavoprotein subunit: sdhA (RHE_CH03895); succinate dehydrogenase iron-sulfur subunit: sdhB (RHE_CH03894); succinate dehydrogenase cytochrome b subunit: sdhC (RHE_CH03897); succinate dehydrogenase membrane anchor subunit: sdhD (RHE_CH03896).
* (R)-Malate <=> Pyruvate. (R)-Malate + NAD+ <=> Pyruvate + CO2 + NADH + H+ (R00215, EC 1.1.1.83). Catalysed by tartrate dehydrogenase/decarboxylase / D-malate dehydrogenase: RHE_PF00339.
* Pyruvate => (S)-2-Acetolactate. (S)-2-Acetolactate + CO2 <=> 2 Pyruvate (R00226, EC 2.2.1.6). Catalysed by acetolactate synthase I/II/III large subunit: ilvB (RHE_PF00274), ilvG (RHE_CH02878), ilvI (RHE_CH02790); acetolactate synthase I/III small subunit: ilvH (RHE_CH02789).
* (R)-Acetoin <=> (R,R)-Butane-2,3-diol. (R,R)-Butane-2,3-diol + NAD+ <=> (R)-Acetoin + NADH + H+ (R02946, EC 1.1.1.4). Catalysed by meso-butanediol dehydrogenase / (S,S)-butanediol dehydrogenase / diacetyl reductase: RHE_CH02403.
* Diacetyl => (R)-Acetoin. (R)-Acetoin + NAD+ <=> Diacetyl + NADH + H+ (R02855, EC 1.1.1.303). Catalysed by meso-butanediol dehydrogenase / (S,S)-butanediol dehydrogenase / diacetyl reductase: RHE_CH02403.
* Diacetyl => (S)-Acetoin. Diacetyl + NADH + H+ <=> (S)-Acetoin + NAD+ (R09078, EC 1.1.1.304). Catalysed by meso-butanediol dehydrogenase / (S,S)-butanediol dehydrogenase / diacetyl reductase: RHE_CH02403.
* (S)-Acetoin <=> (S,S)-Butane-2,3-diol. (S,S)-Butane-2,3-diol + NAD+ <=> (S)-Acetoin + NADH + H+ (R03707, EC 1.1.1.76). Catalysed by meso-butanediol dehydrogenase / (S,S)-butanediol dehydrogenase / diacetyl reductase: RHE_CH02403.
* Butanoyl-CoA => Crotonoyl-CoA. Butanoyl-CoA + FAD <=> FADH2 + Crotonoyl-CoA (R01175, EC 1.3.8.1). Catalysed by butyryl-CoA dehydrogenase: RHE_PC00069.
* Crotonoyl-CoA <=> (S)-3-Hydroxybutanoyl-CoA. (S)-3-Hydroxybutanoyl-CoA <=> Crotonoyl-CoA + H2O (R03026, EC 4.2.1.150, 4.2.1.17). Catalysed by enoyl-CoA hydratase: rpsT (RHE_CH00357); short-chain-enoyl-CoA hydratase: RHE_CH01721; 3-hydroxyacyl-CoA dehydrogenase / enoyl-CoA hydratase / 3-hydroxybutyryl-CoA epimerase: fadB2 (RHE_CH00559).
* (S)-3-Hydroxybutanoyl-CoA <=> Acetoacetyl-CoA. (S)-3-Hydroxybutanoyl-CoA + NAD+ <=> Acetoacetyl-CoA + NADH + H+ (R01975, EC 1.1.1.35). Catalysed by 3-hydroxyacyl-CoA dehydrogenase / enoyl-CoA hydratase / 3-hydroxybutyryl-CoA epimerase: fadB2.
* (S)-3-Hydroxybutanoyl-CoA <=> Acetoacetyl-CoA. (S)-3-Hydroxybutanoyl-CoA + NADP+ <=> Acetoacetyl-CoA + NADPH + H+ (R01976, EC 1.1.1.157). Catalysed by 3-hydroxybutyryl-CoA dehydrogenase: hbdA (RHE_CH03794).
* (S)-3-Hydroxybutanoyl-CoA <=> (R)-3-Hydroxybutanoyl-CoA (R03276, EC 5.1.2.3). Catalysed by 3-hydroxyacyl-CoA dehydrogenase / enoyl-CoA hydratase / 3-hydroxybutyryl-CoA epimerase: fadB2.
* (R)-3-Hydroxybutanoyl-CoA <=> Acetoacetyl-CoA. (R)-3-Hydroxybutanoyl-CoA + NADP+ <=> Acetoacetyl-CoA + NADPH + H+ (R01977, EC 1.1.1.36). Catalysed by acetoacetyl-CoA reductase: phbB (RHE_CH04019).
* (R)-3-Hydroxybutanoyl-CoA <=> Poly-beta-hydroxybutyrate. n (R)-3-Hydroxybutanoyl-CoA <=> Poly-beta-hydroxybutyrate + n CoA (R04254, EC 2.3.1.304). Catalysed by poly[(R)-3-hydroxyalkanoate] polymerase subunit PhaC: phbC (RHE_CH01875).
* Poly-beta-hydroxybutyrate <=> (R)-3-((R)-3-Hydroxybutanoyloxy)butanoate. Poly-beta-hydroxybutyrate + H2O <=> Poly[(R)-3-hydroxybutanoate]x + (R)-3-((R)-3-Hydroxybutanoyloxy)butanoate (R05118, EC 3.1.1.75). Catalysed by poly(3-hydroxybutyrate) depolymerase: RHE_CH00017.
* Maleic acid <=> Fumarate (R01087, EC 5.2.1.1). Catalysed by maleate isomerase: RHE_PF00183.
* meso-2,3-Butanediol <=> (R)-Acetoin. meso-2,3-Butanediol + NAD+ <=> (R)-Acetoin + NADH + H+ (R10505, EC 1.1.1.-). Catalysed by meso-butanediol dehydrogenase / (S,S)-butanediol dehydrogenase / diacetyl reductase: RHE_CH02403.

The pathway described above: Butanoate metabolism - Rhizobium etli CFN 42
KEGG pathway ret00650
Class: Metabolism > Carbohydrate metabolism
